mit in Saccharomyces cerevisiae S288C
Subsystem of YDBM160723_with_groups (cnapy-org/metabolic-pathway-maps), a genome-scale metabolic model of Saccharomyces cerevisiae S288C. It holds 45 reactions and 50 genes.

- H2O + Diphosphate -> 2 Phosphate + H+ in the mitochondrion. Inorganic diphosphatase (EC 3.6.1.1), encoded by PPA2. KEGG R00004.
- ATP + NADH -> NADPH + ADP + H+ in the mitochondrion. NADH kinase (EC 2.7.1.86), encoded by YEF1 or UTR1 or POS5. KEGG R00105.
- AMP + ATP <-> 2 ADP in the mitochondrion. Adenylate kinase  mitochondrial (EC 2.7.4.3), encoded by ADK2. KEGG R00127.
- Ubiquinol 6 C39H60O4 + O2 + NADPH + H+ -> Ubiquinone 6 C39H58O4 + 2 H2O + NADP+ in the mitochondrion. ETC electron leakage, no gene assigned.
- H2O + CO2 <-> Bicarbonate + H+ in the mitochondrion. HCO3 equilibration reaction (EC 4.2.1.1), no gene assigned. KEGG R10092.
- L-Threonine -> Ammonium + 2-Oxobutanoate in the mitochondrion. L threonine deaminase  mitochondrial (EC 4.3.1.19), encoded by ILV1. KEGG R00996.
- 2-Oxobutanoate + H+ + Pyruvate -> (S)-2-Aceto-2-hydroxybutanoate + CO2 in the mitochondrion. 2 aceto 2 hydroxybutanoate synthase  mitochondrial (EC 2.2.1.6), encoded by (ILV6 and ILV2) or ILV2. KEGG R08648.
- NADPH + (S)-2-Aceto-2-hydroxybutanoate + H+ -> NADP+ + (R)-2,3-Dihydroxy-3-methylpentanoate in the mitochondrion. Ketol acid reductoisomerase  2 Aceto 2 hydroxybutanoate   mitochondrial (EC 1.1.1.86), encoded by ILV5. KEGG R05069.
- (R)-2,3-Dihydroxy-3-methylpentanoate -> (S)-3-Methyl-2-oxopentanoate + H2O in the mitochondrion. Dihydroxy acid dehydratase  2 3 dihydroxy 3 methylpentanoate   mitochondrial (EC 4.2.1.9), encoded by ILV3. KEGG R05070.
- 2 Hydroxybutane 1 2 4 tricarboxylate <-> But 1 ene 1 2 4 tricarboxylate + H2O in the mitochondrion. 2 methylcitrate dehydratase  mitochondrial (EC 4.2.1.79), encoded by LYS4. KEGG R03444.
- But 1 ene 1 2 4 tricarboxylate + H2O <-> Homoisocitrate in the mitochondrion. Homoacontinate hydratase  mitochondrial (EC 4.2.1.36), encoded by LYS4. KEGG R04371.
- Homoisocitrate + NAD+ <-> NADH + Oxaloglutarate + H+ in the mitochondrion. Homoisocitrate dehydrogenase (EC 1.1.1.87), encoded by LYS12. KEGG R04862.
- H+ + Oxaloglutarate <-> 2 Oxoadipate + CO2 in the mitochondrion. homoisocitrate dehydrogenase (spontaneous) (EC 1.1.1.87), no gene assigned. KEGG R01936.
- NAD+ + Ethanol <-> Acetaldehyde + NADH + H+ in the mitochondrion. ALCD2m (EC 1.1.1.1), encoded by ADH4 or ADH3. KEGG R00754.
- Acetaldehyde + NAD+ + H2O -> NADH + 2 H+ + Acetate in the mitochondrion. Aldehyde dehydrogenase  acetylaldehyde  NAD   mitochondrial (EC 1.2.1.3), encoded by ALD4. KEGG R00710.
- Succinyl-CoA + Acetate <-> Succinate + Acetyl-CoA in the mitochondrion. succinyl-CoA:acetate CoA transferase (EC 2.8.3.8), encoded by ACH1. KEGG R10343.
- Oxaloacetate + H2O + Acetyl-CoA -> CoA + H+ + Citrate in the mitochondrion. Citrate synthase (EC 2.3.3.1), encoded by CIT1 or CIT3. KEGG R00351.
- Citrate <-> Isocitrate in the mitochondrion. Aconitate hydratase (EC 4.2.1.3), encoded by ACO1 or ACO2. KEGG R01324.
- NAD+ + Isocitrate -> CO2 + 2-Oxoglutarate + NADH in the mitochondrion. Isocitrate dehydrogenase  NAD (EC 1.1.1.41), encoded by IDH1 and IDH2. KEGG R00709.
- H2O + NADP+ + L-Glutamate <-> 2-Oxoglutarate + H+ + Ammonium + NADPH in the mitochondrion. Glutamate dehydrogenase (NADP), mitochondrial (EC 1.4.1.4), no gene assigned. KEGG R00248.
- L-Aspartate + 2-Oxoglutarate <-> Oxaloacetate + L-Glutamate in the mitochondrion. Aspartate transaminase (EC 2.6.1.1), encoded by AAT1. KEGG R00355.
- N2-Acetyl-L-ornithine + L-Glutamate -> Ornithine + N-Acetyl-L-glutamate in the mitochondrion. Ornithine transacetylase  irreversible  mitochondrial (EC 2.3.1.35), encoded by ARG7. KEGG R02282.
- ATP + N-Acetyl-L-glutamate -> N-Acetyl-L-glutamyl 5-phosphate + ADP in the mitochondrion. Acetylglutamate kinase  mitochondrial (EC 2.7.2.8), encoded by ARG56. KEGG R02649.
- N-Acetyl-L-glutamyl 5-phosphate + H+ + NADPH -> N-Acetyl-L-glutamate 5-semialdehyde + NADP+ + Phosphate in the mitochondrion. N acetyl g glutamyl phosphate reductase  irreversible  mitochondrial (EC 1.2.1.38), encoded by ARG56. KEGG R03443.
- N-Acetyl-L-glutamate 5-semialdehyde + L-Glutamate -> 2-Oxoglutarate + N2-Acetyl-L-ornithine in the mitochondrion. Acteylornithine transaminase  irreversible  mitochondrial (EC 2.6.1.11), encoded by ARG8. KEGG R02283.
- NADH + 2-Oxoglutarate + H+ + L-Glutamine -> NAD+ + 2 L-Glutamate in the mitochondrion. Glutamate synthase NADH2 (mitochondrial) (EC 1.4.1.14), encoded by GLT1. KEGG R00093.
- L-Glutamate + Pyruvate -> 2-Oxoglutarate + L-Alanine in the mitochondrion. L alanine transaminase  mitochondrial (EC 2.6.1.2), encoded by ALT1. KEGG R00258.
- CoA + NAD+ + 2-Oxoglutarate -> NADH + Succinyl-CoA + CO2 in the mitochondrion. Oxoglutarate dehydrogenase  lipoamide (EC 1.2.4.2), encoded by KGD2 and LPD1 and KGD1. KEGG R01197.
- CoA + ATP + Succinate <-> Succinyl-CoA + ADP + Phosphate in the mitochondrion. Succinyl-CoA ligase (GDP-forming) (EC 6.2.1.5), encoded by LSC2 and LSC1. KEGG R00405.
- Isocitrate + NADP+ <-> 2-Oxoglutarate + NADPH + CO2 in the mitochondrion. Isocitrate dehydrogenase  NADP (EC 1.1.1.42), encoded by IDP1. KEGG R00267.
- Glyoxylate + L-Alanine <-> Glycine + Pyruvate in the mitochondrion. AGTim (EC 2.6.1.44), encoded by AGX1. KEGG R00369.
- CoA + NAD+ + Pyruvate -> NADH + Acetyl-CoA + CO2 in the mitochondrion. Pyruvate dehydrogenase (EC 1.2.4.1), encoded by PDB1 and PDA1 and LPD1 and PDX1 and LAT1. KEGG R00209.
- H2O + Acetyl-CoA -> CoA + Acetate + H+ in the mitochondrion. acetyl-CoA hydrolase (EC 3.1.2.1), encoded by ACH1. KEGG R00227.
- CoA + ATP + Acetate -> AMP + Acetyl-CoA + Diphosphate in the mitochondrion. Acetyl CoA synthetase (EC 6.2.1.1), encoded by ACS1. KEGG R00235.
- H+ + 2 Pyruvate -> 2-Acetolactate + CO2 in the mitochondrion. Acetolactate synthase  mitochondrial (EC 2.2.1.6), encoded by (ILV6 and ILV2) or ILV2. KEGG R00006.
- NADPH + H+ + 2-Acetolactate -> (R)-2,3-Dihydroxy-3-methylbutanoate + NADP+ in the mitochondrion. Acetohydroxy acid isomeroreductase  mitochondrial (EC 1.1.1.86), encoded by ILV5. KEGG R03051.
- (R)-2,3-Dihydroxy-3-methylbutanoate -> H2O + 3-Methyl-2-oxobutanoate in the mitochondrion. Dihydroxy acid dehydratase  2 3 dihydroxy 3 methylbutanoate   mitochondrial (EC 4.2.1.9), encoded by ILV3. KEGG R04441.
- NAD+ + L-Malate <-> NADH + Oxaloacetate + H+ in the mitochondrion. Malate dehydrogenase  mitochondrial (EC 1.1.1.37), encoded by MDH1. KEGG R00342.
- Succinate + Ubiquinone 6 C39H58O4 <-> Ubiquinol 6 C39H60O4 + Fumarate in the mitochondrion. Succinate dehydrogenase  ubiquinone 6   mitochondrial (EC 1.3.5.1), encoded by (SDH4 and SDH9 and SDH3 and SDH2) or (SDH4 and SDH3 and SDH1 and SDH2). KEGG R02164.
- H2O + Fumarate <-> L-Malate in the mitochondrion. Fumarase  mitochondrial (EC 4.2.1.2), encoded by FUM1. KEGG R01082.
- NAD+ + L-Malate -> NADH + Pyruvate + CO2 in the mitochondrion. Malic enzyme  NAD   mitochondrial (EC 1.1.1.39), encoded by MAE1. KEGG R00214.
- Acetaldehyde + H2O + NADP+ -> 2 H+ + NADPH + Acetate in the mitochondrion. Aldehyde dehydrogenase  acetylaldehyde  NADP   mitochondrial (EC 1.2.1.4), encoded by ALD5 or ALD4. KEGG R00711.
- ATP + NAD+ -> NADP+ + ADP + H+ in the mitochondrion. NAD kinase  mitochondrial (EC 2.7.1.23), encoded by YEF1 or UTR1 or POS5. KEGG R00104.
- Ubiquinone 6 C39H58O4 + H+ + NADH -> NAD+ + Ubiquinol 6 C39H60O4 in the mitochondrion. NADH dehydrogenase  mitochondrial (EC 1.6.5.3), encoded by NDI1. KEGG R02163.
Boundary reactions, mitochondrion, both ways: H+.